One subsystem of Path2Models BMID000000140401, a genome-scale metabolic model of Geobacter sp. (strain M18): 4 reactions and 7 genes.
The model assigns no subsystems; reactions are grouped by the KEGG pathway of their KEGG reaction, so a group may be only a fragment of its pathway. Arrows are two-way because the pipeline did not curate directions.

- 3-oxopropanoate + L-glutamate ⇌ beta-alanine zwitterion + 2-oxoglutarate in the intracellular. beta-alanine:2-oxoglutarate aminotransferase (EC 2.6.1.19, 2.6.1.55), encoded by GM18_0366 or GM18_3098 or MetaCyc_GHZL_374_MONOMER.
- H(+) + diphosphate(3-) + AMP + (R)-pantothenate ⇌ beta-alanine zwitterion + ATP + (R)-pantoate in the intracellular. (R)-Pantoate:beta-alanine ligase (AMP-forming) (EC 6.3.2.1), encoded by GM18_2998 or MetaCyc_GHZL_3049_MONOMER.
- H(+) + L-aspartate(1-) ⇌ CO(2) + beta-alanine zwitterion in the intracellular. L-aspartate 1-carboxy-lyase (beta-alanine-forming) (EC 4.1.1.11, 4.1.1.15), encoded by GM18_2997 or MetaCyc_GHZL_3048_MONOMER.
- 3-oxopropanoate + L-alanine zwitterion ⇌ beta-alanine zwitterion + pyruvate in the intracellular. L-Alanine:3-oxopropanoate aminotransferase (EC 2.6.1.18), encoded by GM18_0366 or GM18_3098.

Genes: GM18_0366, GM18_3098, MetaCyc_GHZL_374_MONOMER, GM18_2998, MetaCyc_GHZL_3049_MONOMER, GM18_2997, MetaCyc_GHZL_3048_MONOMER

Subsystem: beta-Alanine metabolism